Path2Models BMID000000142705: Terpenoid backbone biosynthesis
Organism: Bifidobacterium longum subsp. longum F8
12 reactions and 7 genes.
The model assigns no subsystems; reactions are grouped by the KEGG pathway of their KEGG reaction, so a group may be only a fragment of its pathway. Arrows are two-way because the pipeline did not curate directions.

- H(+) + pyruvate + D-glyceraldehyde 3-phosphate ⇌ CO(2) + 1-deoxy-D-xylulose 5-phosphate(2-) in the intracellular. 1-Deoxy-D-xylulose-5-phosphate pyruvate-lyase (carboxylating) (EC 2.2.1.7), encoded by BIL_13640.
- H(+) + 4-CDP-2-C-methyl-D-erythritol 2-phosphate + ADP ⇌ 4-CDP-2-C-methyl-D-erythritol(2-) + ATP in the intracellular. ATP:4-(Cytidine 5'-diphospho)-2-C-methyl-D-erythritol 2-phosphotransferase (EC 2.7.1.148), encoded by BIL_19750.
- H(+) + diphosphate(3-) + 4-CDP-2-C-methyl-D-erythritol(2-) ⇌ H(+) + 2-C-methyl-D-erythritol 4-phosphate(2-) + CTP(3-) in the intracellular. CTP: 2-C-Methyl-D-erythritol 4-phosphate cytidylyltransferase (EC 2.7.7.60), encoded by BIL_15920.
- H(+) + 2-C-methyl-D-erythritol 2,4-cyclic diphosphate(2-) + 2 reduced ferredoxin ⇌ 2 oxidized ferredoxin + H2O + 1-hydroxy-2-methyl-2-(E)-butenyl 4-diphosphate in the intracellular. (E)-4-hydroxy-3-methylbut-2-en-1-yl-diphosphate:oxidized ferredoxin oxidoreductase (hydrating) (EC 1.17.7.1), encoded by BIL_00580.
- Dimethylallyl diphosphate + H2O + NAD(+) ⇌ H(+) + NADH(2-) + 1-hydroxy-2-methyl-2-(E)-butenyl 4-diphosphate in the intracellular. R08210 (EC 1.17.1.2), encoded by BIL_07270.
- Dimethylallyl diphosphate + H2O + NADP(+) ⇌ H(+) + NADPH + 1-hydroxy-2-methyl-2-(E)-butenyl 4-diphosphate in the intracellular. dimethyallyl diphosphate:NADP+ oxidoreductase (EC 1.17.1.2), encoded by BIL_07270.
- H2O + NADP(+) + Isopentenyl diphosphate ⇌ H(+) + NADPH + 1-hydroxy-2-methyl-2-(E)-butenyl 4-diphosphate in the intracellular. isopentenyl-diphosphate:NAD(P)+ oxidoreductase (EC 1.17.1.2), encoded by BIL_07270.
- H2O + NAD(+) + Isopentenyl diphosphate ⇌ H(+) + NADH(2-) + 1-hydroxy-2-methyl-2-(E)-butenyl 4-diphosphate in the intracellular. isopentenyl-diphosphate:NAD+ oxidoreductase (EC 1.17.1.2), encoded by BIL_07270.
- Dimethylallyl diphosphate + Isopentenyl diphosphate ⇌ Geranyl diphosphate + diphosphate(3-) in the intracellular. GPPSYN-RXN (EC 2.5.1.1, 2.5.1.10, 2.5.1.29), encoded by BIL_07940.
- Geranyl diphosphate + Isopentenyl diphosphate ⇌ diphosphate(3-) + Farnesyl diphosphate in the intracellular. Geranyl-diphosphate:isopentenyl-diphosphate geranyltrans-transferase (EC 2.5.1.1, 2.5.1.10, 2.5.1.29), encoded by BIL_07940.
- Farnesyl diphosphate + 8 Isopentenyl diphosphate ⇌ 8 diphosphate(3-) + Undecaprenyl diphosphate in the intracellular. (2E,6E)-farnesyl-diphosphate:isopentenyl-diphosphate cistransferase (adding 8 isopentenyl units) (EC 2.5.1.31), encoded by BIL_00550.
- Farnesyl diphosphate + Isopentenyl diphosphate ⇌ diphosphate(3-) + Geranylgeranyl diphosphate in the intracellular. trans,trans-Farnesyl-diphosphate:isopentenyl-diphosphate farnesyltranstransferase (EC 2.5.1.29), encoded by BIL_07940.